AGORA2 Streptococcus agalactiae BSU447: Transport, extracellular (part 3 of 3)
Organism: Streptococcus agalactiae BSU447
471 reactions and 127 genes.

308. Nicotinic acid transport in via ABC transporter
   ATP [cytosol] + Water [cytosol] + Nicotinate [extracellular space] => ADP [cytosol] + proton [cytosol] + Nicotinate [cytosol] + hydrogenphosphate [cytosol]
   Genes: 1105280.3.761.peg

309. Sodium Proton Antiporter (H:Na Is 1:1)
   proton [extracellular space] + Sodium [cytosol] <=> proton [cytosol] + Sodium [extracellular space]
   Genes: (SAG0096_RS113975 or SAG0096_RS112695) or (unknown gene and (SAG0096_RS113975 or SAG0096_RS112695))

310. Transport of Ammonium ion, EC 3.2.1.18
   Ammonium [extracellular space] <=> Ammonium [cytosol]

311. Glucuronate transport in via proton symport Nisoldipine (M5) Glucuronide
   proton [extracellular space] + Nisoldipine (M5) Glucuronide [extracellular space] => proton [cytosol] + Nisoldipine (M5) Glucuronide [cytosol]

312. beta-glucuronidase reaction product export Nisoldipine (M5)
   Nisoldipine (M5) [cytosol] => Nisoldipine (M5) [extracellular space]

313. Glucuronate transport in via proton symport Norverapamil Glucuronide
   proton [extracellular space] + Norverapamil Glucuronide [extracellular space] => proton [cytosol] + Norverapamil Glucuronide [cytosol]

314. beta-glucuronidase reaction product export Norverapamil
   Norverapamil [cytosol] => Norverapamil [extracellular space]

315. Glucuronate transport in via proton symport N-Hydroxylated Phenacetin Glucuronide
   N-Hydroxylated Phenacetin Glucuronide [extracellular space] + proton [extracellular space] => N-Hydroxylated Phenacetin Glucuronide [cytosol] + proton [cytosol]

316. beta-glucuronidase reaction product export N-Hydroxylated Phenacetin
   N-Hydroxylated Phenacetin [cytosol] => N-Hydroxylated Phenacetin [extracellular space]

317. O2 transport in via diffusion
   O2 [extracellular space] => O2 [cytosol]

318. Glucuronate transport in via proton symport O-Desmethylepigalantamine Glucuronide
   proton [extracellular space] + O-Desmethylepigalantamine Glucuronide [extracellular space] => proton [cytosol] + O-Desmethylepigalantamine Glucuronide [cytosol]

319. beta-glucuronidase reaction product export O-Desmethylepigalantamine
   O-Desmethylepigalantamine [cytosol] => O-Desmethylepigalantamine [extracellular space]

320. Glucuronate transport in via proton symport O-Desmethylgalantamine Glucuronide
   proton [extracellular space] + O-Desmethylgalantamine Glucuronide [extracellular space] => proton [cytosol] + O-Desmethylgalantamine Glucuronide [cytosol]

321. beta-glucuronidase reaction product export O-Desmethylgalantamine
   O-Desmethylgalantamine [cytosol] => O-Desmethylgalantamine [extracellular space]

322. Glucuronate transport in via proton symport Etravarine Monohydroxylated Glucuronide (M7)
   proton [extracellular space] + Etravarine Monohydroxylated Glucuronide (M7) [extracellular space] => proton [cytosol] + Etravarine Monohydroxylated Glucuronide (M7) [cytosol]

323. beta-glucuronidase reaction product export Etravarine Monohydroxylated (M1  M2  M3)
   Etravarine Monohydroxylated (M1, M2, M3) [cytosol] => Etravarine Monohydroxylated (M1, M2, M3) [extracellular space]

324. Glucuronate transport in via proton symport Phenobarbital O-Glucuronide
   proton [extracellular space] + Phenobarbital O-Glucuronide [extracellular space] => proton [cytosol] + Phenobarbital O-Glucuronide [cytosol]

325. beta-glucuronidase reaction product export P-Hydroxyphenobarbital
   P-Hydroxyphenobarbital [cytosol] => P-Hydroxyphenobarbital [extracellular space]

326. Lead (Pb+2) ABC transporter
   ATP [cytosol] + Water [cytosol] + Lead [cytosol] => ADP [cytosol] + proton [cytosol] + Lead [extracellular space] + hydrogenphosphate [cytosol]
   Genes: SAG0096_RS117110 or SAG0096_RS117075 or SAG0096_RS117100

327. L-phenylalanine reversible transport via proton symport
   proton [extracellular space] + L-phenylalanine [extracellular space] <=> proton [cytosol] + L-phenylalanine [cytosol]

328. Glucuronate transport in via proton symport 3-(3-Hydroxyphenyl)Propionate Glucuronide
   proton [extracellular space] + 3-(3-Hydroxyphenyl)Propionate Glucuronide [extracellular space] => proton [cytosol] + 3-(3-Hydroxyphenyl)Propionate Glucuronide [cytosol]

329. beta-glucuronidase reaction product export 3-(3-hydroxyphenyl)propionate
   p-hydroxyphenylpropionic acid [cytosol] => p-hydroxyphenylpropionic acid [extracellular space]

330. Glucuronate transport in via proton symport Phenacetin Glucuronide
   proton [extracellular space] + Phenacetin Glucuronide [extracellular space] => proton [cytosol] + Phenacetin Glucuronide [cytosol]

331. phosphate transport via ABC system, EC 3.6.3.27
   ATP [cytosol] + Water [cytosol] + hydrogenphosphate [extracellular space] => ADP [cytosol] + proton [cytosol] + 2 hydrogenphosphate [cytosol]
   Genes: (SAG0096_RS113060 or SAG0096_RS120750) and (SAG0096_RS113055 or SAG0096_RS120745 or SAG0096_RS120740) and (SAG0096_RS113070 or SAG0096_RS120760) and (SAG0096_RS113065 or SAG0096_RS120755)

332. Pantothenate transport via ECF transporter
   ATP [cytosol] + Water [cytosol] + (R)-Pantothenate [extracellular space] => ADP [cytosol] + proton [cytosol] + hydrogenphosphate [cytosol] + (R)-Pantothenate [cytosol]

333. Glucuronate transport in via proton symport Probenecid Acyl Beta-D-Glucuronide
   proton [extracellular space] + Probenecid Acyl Beta-D-Glucuronide [extracellular space] => proton [cytosol] + Probenecid Acyl Beta-D-Glucuronide [cytosol]

334. beta-glucuronidase reaction product export Probenecid
   Probenecid [cytosol] => Probenecid [extracellular space]

335. Glucuronate transport in via proton symport Prontosil Glucuronide
   proton [extracellular space] + Prontosil Glucuronide [extracellular space] => proton [cytosol] + Prontosil Glucuronide [cytosol]

336. beta-glucuronidase reaction product export Prontosil
   Prontosil [cytosol] => Prontosil [extracellular space]

337. Glucuronate transport in via proton symport Propranolol Glucuronide
   proton [extracellular space] + Propranolol Glucuronide [extracellular space] => proton [cytosol] + Propranolol Glucuronide [cytosol]

338. beta-glucuronidase reaction product export Propranolol
   Propranolol [cytosol] => Propranolol [extracellular space]

339. L-proline transport via ABC system
   ATP [cytosol] + Water [cytosol] + L-proline [extracellular space] => ADP [cytosol] + proton [cytosol] + hydrogenphosphate [cytosol] + L-proline [cytosol]
   Genes: SAG0096_RS119905 or SAG0096_RS0111030

340. Glucuronate transport in via proton symport Paroxetine Mii Glucuronide
   proton [extracellular space] + Paroxetine Mii Glucuronide [extracellular space] => proton [cytosol] + Paroxetine Mii Glucuronide [cytosol]

341. beta-glucuronidase reaction product export Paroxetine Mii
   Paroxetine Mii [cytosol] => Paroxetine Mii [extracellular space]

342. Glucuronate transport in via proton symport Paroxetine Mi Glucuronide
   proton [extracellular space] + Paroxetine Mi Glucuronide [extracellular space] => proton [cytosol] + Paroxetine Mi Glucuronide [cytosol]

343. beta-glucuronidase reaction product export Paroxetine Mi
   Paroxetine Mi [cytosol] => Paroxetine Mi [extracellular space]

344. Putrescine-ABC transport, EC 3.6.3.31
   ATP [cytosol] + Water [cytosol] + Putrescine [extracellular space] => ADP [cytosol] + proton [cytosol] + hydrogenphosphate [cytosol] + Putrescine [cytosol]
   Genes: SAG0096_RS114475 and unknown genes and SAG0096_RS114485 and SAG0096_RS114480 and SAG0096_RS114470 and unknown gene

345. Glucuronate transport in via proton symport pitavastatin-glucuronide
   proton [extracellular space] + pitavastatin-glucuronide [extracellular space] => proton [cytosol] + pitavastatin-glucuronide [cytosol]

346. beta-glucuronidase reaction product export pitavastatin
   pitavastatin [cytosol] => pitavastatin [extracellular space]

347. Glucuronate transport in via proton symport pravastatin glucuronide
   proton [extracellular space] + pravastatin glucuronide [extracellular space] => proton [cytosol] + pravastatin glucuronide [cytosol]

348. beta-glucuronidase reaction product export pravastatin
   pravastatin [cytosol] => pravastatin [extracellular space]

349. Ubiquinone-8 uptake via ABC transporter
   ATP [cytosol] + Water [cytosol] + Ubiquinone-8 [extracellular space] => ADP [cytosol] + proton [cytosol] + hydrogenphosphate [cytosol] + Ubiquinone-8 [cytosol]

350. Glucuronate transport in via proton symport Lactam N-Glucuronide Of R406
   proton [extracellular space] + Lactam N-Glucuronide Of R406 [extracellular space] => proton [cytosol] + Lactam N-Glucuronide Of R406 [cytosol]

351. beta-glucuronidase reaction product export R406
   R406 [cytosol] => R406 [extracellular space]

352. Glucuronate transport in via proton symport Glucuronide R529
   proton [extracellular space] + Glucuronide R529 [extracellular space] => proton [cytosol] + Glucuronide R529 [cytosol]

353. beta-glucuronidase reaction product export R529
   R529 [cytosol] => R529 [extracellular space]

354. beta-glucuronidase reaction product export regorafenib
   Regorafenib [cytosol] => Regorafenib [extracellular space]

355. Glucuronate transport in via proton symport Repaglinide Acyl-Beta-D-Glucuronide
   proton [extracellular space] + Repaglinide Acyl-Beta-D-Glucuronide [extracellular space] => proton [cytosol] + Repaglinide Acyl-Beta-D-Glucuronide [cytosol]

356. beta-glucuronidase reaction product export Repaglinide
   Repaglinide [cytosol] => Repaglinide [extracellular space]

357. riboflavin transport in via proton symport reversible
   proton [extracellular space] + Riboflavin [extracellular space] <=> proton [cytosol] + Riboflavin [cytosol]
   Genes: SAG0096_RS115365

358. Glucuronate transport in via proton symport SKF 104557 Carbamyl Glucuronide
   proton [extracellular space] + SKF 104557 Carbamyl Glucuronide [extracellular space] => proton [cytosol] + SKF 104557 Carbamyl Glucuronide [cytosol]

359. beta-glucuronidase reaction product export SKF 104557  (N-Despropyl Ropinirole)
   SKF 104557 (N-Despropyl Ropinirole) [cytosol] => SKF 104557 (N-Despropyl Ropinirole) [extracellular space]

360. Glucuronate transport in via proton symport SKF 96990 Glucuronide
   proton [extracellular space] + SKF 96990 Glucuronide [extracellular space] => proton [cytosol] + SKF 96990 Glucuronide [cytosol]

361. beta-glucuronidase reaction product export SKF 96990
   SKF 96990 [cytosol] => SKF 96990 [extracellular space]

362. Glucuronate transport in via proton symport SKF 89124 Glucuronide
   proton [extracellular space] + SKF 89124 Glucuronide [extracellular space] => proton [cytosol] + SKF 89124 Glucuronide [cytosol]

363. beta-glucuronidase reaction product export Hydroxy Ropinirole
   Hydroxy Ropinirole [cytosol] => Hydroxy Ropinirole [extracellular space]

364. Glucuronate transport in via proton symport rosuvastatin-glucuronide
   proton [extracellular space] + rosuvastatin-glucuronide [extracellular space] => proton [cytosol] + rosuvastatin-glucuronide [cytosol]

365. beta-glucuronidase reaction product export rosuvastatin
   rosuvastatin [cytosol] => rosuvastatin [extracellular space]

366. Glucuronate transport in via proton symport R-6-Hydroxywarfarin Glucuronate
   R-6-Hydroxywarfarin Glucuronate [extracellular space] + proton [extracellular space] => R-6-Hydroxywarfarin Glucuronate [cytosol] + proton [cytosol]

367. beta-glucuronidase reaction product export R-6-Hydroxywarfarin
   R-6-Hydroxywarfarin [cytosol] => R-6-Hydroxywarfarin [extracellular space]

368. Glucuronate transport in via proton symport R-7-Hydroxy Warfarin Glucuronate
   R-7-Hydroxy Warfarin Glucuronate [extracellular space] + proton [extracellular space] => R-7-Hydroxy Warfarin Glucuronate [cytosol] + proton [cytosol]

369. beta-glucuronidase reaction product export R-7-Hydroxywarfarin
   R-7-Hydroxywarfarin [cytosol] => R-7-Hydroxywarfarin [extracellular space]

370. Glucuronate transport in via proton symport R-8-Hydroxywarfarin Glucuronate
   R-8-Hydroxywarfarin Glucuronate [extracellular space] + proton [extracellular space] => R-8-Hydroxywarfarin Glucuronate [cytosol] + proton [cytosol]

371. beta-glucuronidase reaction product export R-8-Hydroxywarfarin
   R-8-Hydroxywarfarin [cytosol] => R-8-Hydroxywarfarin [extracellular space]

372. salicin transport via PEP:Pyr PTS
   Phosphoenolpyruvate [cytosol] + Salicin [extracellular space] => Pyruvate [cytosol] + Salicin 6-phosphate [cytosol]
   Genes: unknown gene and (SAG0096_RS116440 or SAG0096_RS118935) and SAG0096_RS119090 and (SAG0096_RS116440 or SAG0096_RS118935) and (SAG0096_RS118935 or SAG0096_RS116440)

373. D sorbitol transport via PEPPyr PTS
   Phosphoenolpyruvate [cytosol] + D-glucitol [extracellular space] => Pyruvate [cytosol] + D-Sorbitol 6-phosphate [cytosol]
   Genes: SAG0096_RS119090 and unknown genes

374. beta-glucuronidase reaction product export Sb-611855 (Intermediate Of M3)
   Sb-611855 (Intermediate Of M3) [cytosol] => Sb-611855 (Intermediate Of M3) [extracellular space]

375. beta-glucuronidase reaction product export Sb_Y (Intermediate Of M4)
   Sb_Y (Intermediate Of M4) [cytosol] => Sb_Y (Intermediate Of M4) [extracellular space]

376. Glucuronate transport in via proton symport SCH 488128
   proton [extracellular space] + SCH 488128 [extracellular space] => proton [cytosol] + SCH 488128 [cytosol]

377. Glucuronate transport in via proton symport SCH 57871 Glucuronide
   proton [extracellular space] + SCH 57871 Glucuronide [extracellular space] => proton [cytosol] + SCH 57871 Glucuronide [cytosol]

378. beta-glucuronidase reaction product export SCH 57871
   SCH 57871 [cytosol] => SCH 57871 [extracellular space]

379. L-serine reversible transport via proton symport
   proton [extracellular space] + L-serine [extracellular space] <=> proton [cytosol] + L-serine [cytosol]

380. Glucuronate transport in via proton symport Nw 1689 Acyl Glucuronide
   proton [extracellular space] + Nw 1689 Acyl Glucuronide [extracellular space] => proton [cytosol] + Nw 1689 Acyl Glucuronide [cytosol]

381. beta-glucuronidase reaction product export Nw 1689 (N-Dealkylated Safinamide)
   Nw 1689 (N-Dealkylated Safinamide) [cytosol] => Nw 1689 (N-Dealkylated Safinamide) [extracellular space]

382. Glucuronate transport in via proton symport Sulfathiazole Glucuronide
   proton [extracellular space] + Sulfathiazole Glucuronide [extracellular space] => proton [cytosol] + Sulfathiazole Glucuronide [cytosol]

383. beta-glucuronidase reaction product export Sulfathiazole
   Sulfathiazole [cytosol] => Sulfathiazole [extracellular space]

384. Glucuronate transport in via proton symport simvastatin-acyl-glucuronide
   proton [extracellular space] + simvastatin-acyl-glucuronide [extracellular space] => proton [cytosol] + simvastatin-acyl-glucuronide [cytosol]

385. Glucuronate transport in via proton symport 2-Sulfamoylacetylphenol Glucuronide
   proton [extracellular space] + 2-Sulfamoylacetylphenol Glucuronide [extracellular space] => proton [cytosol] + 2-Sulfamoylacetylphenol Glucuronide [cytosol]

386. beta-glucuronidase reaction product export 2-Sulfamoylacetylphenol
   2-Sulfamoylacetylphenol [cytosol] => 2-Sulfamoylacetylphenol [extracellular space]

387. beta-glucuronidase reaction product export simvastatin dihydroxy acid form
   simvastatin dihydroxy acid form [cytosol] => simvastatin dihydroxy acid form [extracellular space]

388. Glucuronate transport in via proton symport SN38 glucuronide
   proton [extracellular space] + SN38 glucuronide [extracellular space] => proton [cytosol] + SN38 glucuronide [cytosol]

389. beta-glucuronidase reaction product export SN-38 (active metabolite of irinotecan)
   SN-38 [cytosol] => SN-38 [extracellular space]

390. sulfate transport in via proton symport
   proton [extracellular space] + sulfate [extracellular space] <=> proton [cytosol] + sulfate [cytosol]

391. spermidine transport via ABC system, EC 3.6.3.31
   ATP [cytosol] + Water [cytosol] + Spermidine [extracellular space] => ADP [cytosol] + proton [cytosol] + hydrogenphosphate [cytosol] + Spermidine [cytosol]
   Genes: unknown gene and SAG0096_RS114485 and unknown gene and SAG0096_RS114475 and SAG0096_RS114470 and SAG0096_RS114480 and unknown gene

392. Glucuronate transport in via proton symport Sulfinpyrazone Glucuronide
   proton [extracellular space] + Sulfinpyrazone Glucuronide [extracellular space] => proton [cytosol] + Sulfinpyrazone Glucuronide [cytosol]

393. Glucuronate transport in via proton symport Sulfinpyrazone Sulfone Glucuronide
   proton [extracellular space] + Sulfinpyrazone Sulfone Glucuronide [extracellular space] => proton [cytosol] + Sulfinpyrazone Sulfone Glucuronide [cytosol]

394. beta-glucuronidase reaction product export Sulfinpyrazone Sulfone
   Sulfinpyrazone Sulfone [cytosol] => Sulfinpyrazone Sulfone [extracellular space]

395. beta-glucuronidase reaction product export Sulfinpyrazone
   Sulfinpyrazone [cytosol] => Sulfinpyrazone [extracellular space]

396. Glucuronate transport in via proton symport Sitagliptin M3 (Ether Glucuronide Conjugate Of A Hydroxylated Derivative)
   proton [extracellular space] + Sitagliptin M3 (Ether Glucuronide Conjugate Of A Hydroxylated Derivative) [extracellular space] => proton [cytosol] + Sitagliptin M3 (Ether Glucuronide Conjugate Of A Hydroxylated Derivative) [cytosol]

397. Glucuronate transport in via proton symport Sitagliptin M4 (N-Carbomyl Glucuronide Conjugate)
   proton [extracellular space] + Sitagliptin M4 (N-Carbomyl Glucuronide Conjugate) [extracellular space] => proton [cytosol] + Sitagliptin M4 (N-Carbomyl Glucuronide Conjugate) [cytosol]

398. beta-glucuronidase reaction product export Sitagliptin
   Sitagliptin [cytosol] => Sitagliptin [extracellular space]

399. Succinate transport via diffusion
   Succinate [cytosol] <=> Succinate [extracellular space]

400. sucrose transport via PEP:Pyr PTS, EC 2.7.1.69
   Phosphoenolpyruvate [cytosol] + Sucrose [extracellular space] => Pyruvate [cytosol] + Sucrose 6-phosphate [cytosol]
   Genes: SAG0096_RS118375 and SAG0096_RS119090 and SAG0096_RS118375 and unknown gene

401. Glucuronate transport in via proton symport S-4-Hydroxywarfarin Glucuronate
   S-4-Hydroxywarfarin Glucuronate [extracellular space] + proton [extracellular space] => S-4-Hydroxywarfarin Glucuronate [cytosol] + proton [cytosol]

402. beta-glucuronidase reaction product export S-4-Hydroxywarfarin
   S-4-Hydroxywarfarin [cytosol] => S-4-Hydroxywarfarin [extracellular space]

403. Glucuronate transport in via proton symport S-6-Hydroxywarfarin Glucuronate
   S-6-Hydroxywarfarin Glucuronate [extracellular space] + proton [extracellular space] => S-6-Hydroxywarfarin Glucuronate [cytosol] + proton [cytosol]

404. beta-glucuronidase reaction product export S-6-Hydroxywarfarin
   S-6-Hydroxywarfarin [cytosol] => S-6-Hydroxywarfarin [extracellular space]

405. Glucuronate transport in via proton symport N-(2-Methyl-3-Chlorophenyl)-Anthranilic Acid
   proton [extracellular space] + N-(2-Methyl-3-Chlorophenyl)-Anthranilic Acid [extracellular space] => proton [cytosol] + N-(2-Methyl-3-Chlorophenyl)-Anthranilic Acid [cytosol]

406. Glucuronate transport in via proton symport Troglitazone Glucuronide
   proton [extracellular space] + Troglitazone Glucuronide [extracellular space] => proton [cytosol] + Troglitazone Glucuronide [cytosol]

407. beta-glucuronidase reaction product export Troglitazone
   Troglitazone [cytosol] => Troglitazone [extracellular space]

408. thiamine transport via ABC system
   ATP [cytosol] + Water [cytosol] + Thiamin [extracellular space] => ADP [cytosol] + proton [cytosol] + hydrogenphosphate [cytosol] + Thiamin [cytosol]
   Genes: 1105280.3.532.peg

409. L-threonine reversible transport via proton symport
   proton [extracellular space] + L-threonine [extracellular space] <=> proton [cytosol] + L-threonine [cytosol]

410. beta-glucuronidase reaction product export thiomethyl-sulphoxide-conjugate-acetaminophen
   thiomethyl-sulphoxide-conjugate-acetaminophen [cytosol] => thiomethyl-sulphoxide-conjugate-acetaminophen [extracellular space]

411. beta-glucuronidase reaction product export Tolfenamic Acid 1A
   Tolfenamic Acid 1A [cytosol] => Tolfenamic Acid 1A [extracellular space]

412. beta-glucuronidase reaction product export Tolfenamic Acid 1B
   Tolfenamic Acid 1B [cytosol] => Tolfenamic Acid 1B [extracellular space]

413. beta-glucuronidase reaction product export Tolfenamic Acid 1X
   Tolfenamic Acid 1X [cytosol] => Tolfenamic Acid 1X [extracellular space]

414. beta-glucuronidase reaction product export Tolfenamic Acid 2A
   Tolfenamic Acid 2A [cytosol] => Tolfenamic Acid 2A [extracellular space]

415. beta-glucuronidase reaction product export Tolfenamic Acid 2
   Tolfenamic Acid 2 [cytosol] => Tolfenamic Acid 2 [extracellular space]

416. beta-glucuronidase reaction product export Tolfenamic Acid 3
   Tolfenamic Acid 3 [cytosol] => Tolfenamic Acid 3 [extracellular space]

417. beta-glucuronidase reaction product export Tolfenamic Acid 4
   Tolfenamic Acid 4 [cytosol] => Tolfenamic Acid 4 [extracellular space]

418. Glucuronate transport in via proton symport N-(2-Hydroxymethyl-3-Chlorophenyl)-Anthranilic Acid
   proton [extracellular space] + N-(2-Hydroxymethyl-3-Chlorophenyl)-Anthranilic Acid [extracellular space] => proton [cytosol] + N-(2-Hydroxymethyl-3-Chlorophenyl)-Anthranilic Acid [cytosol]

419. Glucuronate transport in via proton symport N-(2-Hydroxymethyl-3-Chloro-4-Hydroxyphenyl)-Anthranilic Acid
   proton [extracellular space] + N-(2-Hydroxymethyl-3-Chloro-4-Hydroxyphenyl)-Anthranilic Acid [extracellular space] => proton [cytosol] + N-(2-Hydroxymethyl-3-Chloro-4-Hydroxyphenyl)-Anthranilic Acid [cytosol]

420. Glucuronate transport in via proton symport N-(2-Formyl-3-Chlorophenyl) Anthranilic Acid
   proton [extracellular space] + N-(2-Formyl-3-Chlorophenyl) Anthranilic Acid [extracellular space] => proton [cytosol] + N-(2-Formyl-3-Chlorophenyl) Anthranilic Acid [cytosol]

421. Glucuronate transport in via proton symport Tolfenamic Acid M4A
   proton [extracellular space] + Tolfenamic Acid M4A [extracellular space] => proton [cytosol] + Tolfenamic Acid M4A [cytosol]

422. Glucuronate transport in via proton symport N-(2-Methyl-3- Chloro-4-Hydroxyphenyl)-Anthranilic Acid
   proton [extracellular space] + N-(2-Methyl-3- Chloro-4-Hydroxyphenyl)-Anthranilic Acid [extracellular space] => proton [cytosol] + N-(2-Methyl-3- Chloro-4-Hydroxyphenyl)-Anthranilic Acid [cytosol]

423. Glucuronate transport in via proton symport Tolfenamic Acid M5A
   proton [extracellular space] + Tolfenamic Acid M5A [extracellular space] => proton [cytosol] + Tolfenamic Acid M5A [cytosol]

424. Glucuronate transport in via proton symport Tolfenamic Acid M5B
   proton [extracellular space] + Tolfenamic Acid M5B [extracellular space] => proton [cytosol] + Tolfenamic Acid M5B [cytosol]

425. Glucuronate transport in via proton symport N-(2-Carboxy-3-Chlorophenyl)-Anthranilic Acid
   proton [extracellular space] + N-(2-Carboxy-3-Chlorophenyl)-Anthranilic Acid [extracellular space] => proton [cytosol] + N-(2-Carboxy-3-Chlorophenyl)-Anthranilic Acid [cytosol]

426. Glucuronate transport in via proton symport N-(2-Methyl-3-Chloro-4-Metoxyphenyl)-Anthranilic Acid
   proton [extracellular space] + N-(2-Methyl-3-Chloro-4-Metoxyphenyl)-Anthranilic Acid [extracellular space] => proton [cytosol] + N-(2-Methyl-3-Chloro-4-Metoxyphenyl)-Anthranilic Acid [cytosol]

427. beta-glucuronidase reaction product export Tolfenamic Acid
   Tolfenamic Acid [cytosol] => Tolfenamic Acid [extracellular space]

428. Glucuronate transport in via proton symport Telmisartan Glucuronide
   proton [extracellular space] + Telmisartan Glucuronide [extracellular space] => proton [cytosol] + Telmisartan Glucuronide [cytosol]

429. beta-glucuronidase reaction product export Telmisartan
   Telmisartan [cytosol] => Telmisartan [extracellular space]

430. beta-glucuronidase reaction product export thiomethyl-conjugate-acetaminophen
   thiomethyl-conjugate-acetaminophen [cytosol] => thiomethyl-conjugate-acetaminophen [extracellular space]

431. Glucuronate transport in via proton symport Tolcapone N-Acetyl Amino Glucuronide
   proton [extracellular space] + Tolcapone N-Acetyl Amino Glucuronide [extracellular space] => proton [cytosol] + Tolcapone N-Acetyl Amino Glucuronide [cytosol]

432. beta-glucuronidase reaction product export Tolcapone N-Acetyl Amino Metabolite
   Tolcapone N-Acetyl Amino Metabolite [cytosol] => Tolcapone N-Acetyl Amino Metabolite [extracellular space]

433. Glucuronate transport in via proton symport Tolcapone Amine Glucuronide
   proton [extracellular space] + Tolcapone Amine Glucuronide [extracellular space] => proton [cytosol] + Tolcapone Amine Glucuronide [cytosol]

434. beta-glucuronidase reaction product export Tolcapone Amine Derivative
   Tolcapone Amine Derivative [cytosol] => Tolcapone Amine Derivative [extracellular space]

435. Glucuronate transport in via proton symport Tolcapone 3-Beta-D-Glucuronide
   proton [extracellular space] + Tolcapone 3-Beta-D-Glucuronide [extracellular space] => proton [cytosol] + Tolcapone 3-Beta-D-Glucuronide [cytosol]

436. beta-glucuronidase reaction product export Tolcapone?è
   Tolcapone [cytosol] => Tolcapone [extracellular space]

437. beta-glucuronidase reaction product export Tempol Hydroxylamine
   Tempol Hydroxylamine [cytosol] => Tempol Hydroxylamine [extracellular space]

438. Glucuronate transport in via proton symport Tempol 1-O-Glucuronide And 4-O-Glucoside
   proton [extracellular space] + Tempol 1-O-Glucuronide And 4-O-Glucoside [extracellular space] => proton [cytosol] + Tempol 1-O-Glucuronide And 4-O-Glucoside [cytosol]

439. Glucuronate transport in via proton symport Tempol 4-O-Glucuronide
   proton [extracellular space] + Tempol 4-O-Glucuronide [extracellular space] => proton [cytosol] + Tempol 4-O-Glucuronide [cytosol]

440. beta-glucuronidase reaction product export Tempol 4-O-Glucoside
   Tempol 4-O-Glucoside [cytosol] => Tempol 4-O-Glucoside [extracellular space]

441. trehalose transport via PEP:Pyr PTS, EC 2.7.1.69
   Phosphoenolpyruvate [cytosol] + Trehalose [extracellular space] => Pyruvate [cytosol] + alpha,alpha-Trehalose 6-phosphate [cytosol]
   Genes: SAG0096_RS113390 and unknown gene and SAG0096_RS119090 and SAG0096_RS113390

442. L-tryptophan reversible transport via proton symport
   proton [extracellular space] + L-tryptophan [extracellular space] <=> proton [cytosol] + L-tryptophan [cytosol]

443. Glucuronate transport in via proton symport thiomethyl-sulphoxide-acetaminophen-glucuronide
   proton [extracellular space] + thiomethyl-sulphoxide-acetaminophen-glucuronide [extracellular space] => proton [cytosol] + thiomethyl-sulphoxide-acetaminophen-glucuronide [cytosol]

444. L-tyrosine reversible transport via proton symport
   proton [extracellular space] + L-tyrosine [extracellular space] <=> proton [cytosol] + L-tyrosine [cytosol]

445. uracil transport in via proton symport
   proton [extracellular space] + uracil [extracellular space] => proton [cytosol] + uracil [cytosol]
   Genes: SAG0096_RS114365

446. L-valine transport via ABC system
   ATP [cytosol] + Water [cytosol] + L-valine [extracellular space] => ADP [cytosol] + proton [cytosol] + hydrogenphosphate [cytosol] + L-valine [cytosol]
   Genes: 1105280.3.270_24.peg or 1105280.3.271_25.peg or 1105280.3.272_26.peg or 1105280.3.273_23.peg or 1105280.3.274_22.peg

447. L-Valine Transport via Diffusion (Extracellular to Cytosol)
   L-valine [extracellular space] <=> L-valine [cytosol]
   Genes: 1105280.3.1414_29.peg

448. L valine transport in via proton symport
   proton [extracellular space] + L-valine [extracellular space] => proton [cytosol] + L-valine [cytosol]
   Genes: SAG0096_RS118120 or SAG0096_RS119580

449. L-Valine Transport in via Sodium Symport
   Sodium [extracellular space] + L-valine [extracellular space] => Sodium [cytosol] + L-valine [cytosol]
   Genes: 1105280.3.729_27.peg

450. xanthine transport in via proton symport
   proton [extracellular space] + Xanthine [extracellular space] => proton [cytosol] + Xanthine [cytosol]
   Genes: 1105280.3.1446.peg

451. Major Facilitator(MFS) TCDB:2.A.1.14.6
   Chloride [extracellular space] <=> Chloride [cytosol]
   Genes: SAG0096_RS121035 or SAG0096_RS114190

452. 7-Aminoclonazepam transport, reversible, hypothetical reaction
   7-Aminoclonazepam [extracellular space] <=> 7-Aminoclonazepam [cytosol]

453. 7-Amino Nitrozepam transport, reversible, hypothetical reaction
   7-Amino Nitrozepam [extracellular space] <=> 7-Amino Nitrozepam [cytosol]

454. Clonazepam transport, reversible, hypothetical reaction
   Clonazepam [extracellular space] <=> Clonazepam [cytosol]

455. Transport of 1,4-Dihydroxy-2-naphthoate, hypothetical reaction
   1,4-Dihydroxy-2-naphthoate [extracellular space] <=> 1,4-Dihydroxy-2-naphthoate [cytosol]

456. Nitrosochloramphenicol transport, reversible, hypothetical reaction
   Nitrosochloramphenicol [extracellular space] <=> Nitrosochloramphenicol [cytosol]

457. Nitrazepam transport, reversible, hypothetical reaction
   Nitrazepam, Benzalin, Neozepam [extracellular space] <=> Nitrazepam, Benzalin, Neozepam [cytosol]

458. beta-glucuronidase reaction product export Chloramphenicol
   Chloramphenicol [cytosol] => Chloramphenicol [extracellular space]

459. Chloramphenicol transport, reversible, hypothetical reaction
   Chloramphenicol [extracellular space] <=> Chloramphenicol [cytosol]

460. Copper transport via ABC system, EC 3.6.3.4
   ATP [cytosol] + Cu2+ [extracellular space] + Water [cytosol] => ADP [cytosol] + Cu2+ [cytosol] + proton [cytosol] + hydrogenphosphate [cytosol]
   Genes: SAG0096_RS117075 or WP_001245437.1 or SAG0096_RS117385 or SAG0096_RS117100 or SAG0096_RS117110

461. Copper export via ATPase, EC 3.6.3, 3.6.3.4
   ATP [cytosol] + Cu2+ [cytosol] + Water [cytosol] => ADP [cytosol] + Cu2+ [extracellular space] + proton [cytosol] + hydrogenphosphate [cytosol]
   Genes: SAG0096_RS117110 or SAG0096_RS117075 or WP_001245437.1 or SAG0096_RS117385 or SAG0096_RS117100

462. Glucuronate transport in via proton symport Hesperetin 3-O-Glucuronide (Aglycone Of Hesperidin)
   proton [extracellular space] + Hesperetin 3-O-Glucuronide (Aglycone Of Hesperidin) [extracellular space] => proton [cytosol] + Hesperetin 3-O-Glucuronide (Aglycone Of Hesperidin) [cytosol]

463. beta-glucuronidase reaction product export Hesperetin 3-O-Glucuronide (Aglycone Of Hesperidin)
   Hesperetin 3-O-Glucuronide (Aglycone Of Hesperidin) [cytosol] => Hesperetin 3-O-Glucuronide (Aglycone Of Hesperidin) [extracellular space]

464. Glucuronate transport in via proton symport Hesperetin 7-O-Glucuronide (Aglycone Of Hesperidin)
   proton [extracellular space] + Hesperetin 7-O-Glucuronide (Aglycone Of Hesperidin) [extracellular space] => proton [cytosol] + Hesperetin 7-O-Glucuronide (Aglycone Of Hesperidin) [cytosol]

465. beta-glucuronidase reaction product export Hesperetin 7-O-Glucuronide (Aglycone Of Hesperidin)
   Hesperetin 7-O-Glucuronide (Aglycone Of Hesperidin) [cytosol] => Hesperetin 7-O-Glucuronide (Aglycone Of Hesperidin) [extracellular space]

466. magnesium transport via ABC system, EC 3.6.3.2
   ATP [cytosol] + Water [cytosol] + magnesium [extracellular space] => ADP [cytosol] + proton [cytosol] + magnesium [cytosol] + hydrogenphosphate [cytosol]

467. magnesium transport in/out via permease (no H+)
   magnesium [cytosol] <=> magnesium [extracellular space]
   Genes: (QOR44_RS04195 [WP_000634649.1] or WP_000812121.1) or (SAG0096_RS118445 or SAG0096_RS121480 or SAG0096_RS113600)

468. D-ribose transport out via ABC system
   ATP [cytosol] + Water [cytosol] + D-ribose [cytosol] => ADP [cytosol] + proton [cytosol] + hydrogenphosphate [cytosol] + D-ribose [extracellular space]
   Genes: SAG0096_RS111830 and SAG0096_RS111835 and SAG0096_RS111845 and SAG0096_RS111840

469. D-ribose transport via ABC system, EC 3.6.3.17
   ATP [cytosol] + Water [cytosol] + D-ribose [extracellular space] => ADP [cytosol] + proton [cytosol] + hydrogenphosphate [cytosol] + D-ribose [cytosol]
   Genes: SAG0096_RS111830 and SAG0096_RS111845 and SAG0096_RS111835 and SAG0096_RS111840

470. Glucuronate transport in via proton symport N-(2-Methyl-3-Chloro-5-Hydroxyphenyl)-Anthranilic Acid
   proton [extracellular space] + N-(2-Methyl-3-Chloro-5-Hydroxyphenyl)-Anthranilic Acid [extracellular space] => proton [cytosol] + N-(2-Methyl-3-Chloro-5-Hydroxyphenyl)-Anthranilic Acid [cytosol]

471. beta-glucuronidase reaction product export N-(2-Methyl-3-Chloro-5-Hydroxyphenyl)-Anthranilic Acid
   N-(2-Methyl-3-Chloro-5-Hydroxyphenyl)-Anthranilic Acid [cytosol] => N-(2-Methyl-3-Chloro-5-Hydroxyphenyl)-Anthranilic Acid [extracellular space]